One subsystem of AGORA2 Escherichia coli 99 0670, a genome-scale metabolic model of Escherichia coli 99 0670, version 2.01: 5 reactions and 9 genes.

- ATP + H+ + Propionate → Propinol adenylate + Diphosphate in the cytosol. Propanoate:CoA ligase (AMP-forming) irreversible, encoded by BC77_RS00990 or WP_000078217.1.
- Propinol adenylate + CoA ⇌ AMP + H+ + Propanoyl-CoA in the cytosol. Propinol Adenylate:Coa Ligase (AMP-Forming) Ec:6.2.1.17 Ec:6.2.1.1, encoded by BC77_RS00990 or WP_000078217.1.
- ATP + D-glycerate → 3-Phospho-D-glycerate + ADP + H+ in the cytosol. ATP:(R)-Glycerate 3-Phosphotransferase Ec:2.7.1.31, encoded by (WP_001301934.1 or WP_000706350.1 or BC77_RS19950) or (WP_001302086.1 or BC77_RS12980 or BC77_RS08670).
- Isocitrate + NADP+ ⇌ oxalatosuccinate(3-) + H+ + NADPH in the cytosol. Isocitrate:NADP+ Oxidoreductase (Decarboxylating) Ec:1.1.1.42, encoded by BC77_RS15510.
- oxalatosuccinate(3-) + H+ → 2-Oxoglutarate + CO2 in the cytosol. Oxalosuccinate:NADP+ Oxidoreductase (Decarboxylating) Ec:1.1.1.42, encoded by BC77_RS15510.

Subsystem: Unassigned